Tryptophan metabolism in Odoribacter splanchnicus
Subsystem of Odoribacter_splanchnicus_1651_6_DSM_20712 (opencobra/cobratoolbox), a genome-scale metabolic model of Odoribacter splanchnicus. It holds 10 reactions and 9 genes.

reaction | equation | compartment | EC | gene rule | PMID
ACACT1r: acetyl-CoA C-acetyltransferase | 2 Acetyl-CoA ⇌ CoA + Acetoacetyl-CoA | cytosol | 2.3.1.9 | - | -
ANS: anthranilate synthase | chorismate + L-glutamine → H+ + L-glutamate(1-) + pyruvate + anthranilate | cytosol | 4.1.3.27 | 709991.5.peg.858 and 709991.5.peg.859 | -
ANPRT: anthranilate phosphoribosyltransferase | anthranilate + 5-Phospho-alpha-D-ribose 1-diphosphate → Diphosphate + N-(5-Phospho-D-ribosyl)anthranilate | cytosol | 2.4.2.18 | 709991.5.peg.857 | -
PRAI: phosphoribosylanthranilate isomerase | N-(5-Phospho-D-ribosyl)anthranilate ⇌ 1-(2-Carboxyphenylamino)-1-deoxy-D-ribulose 5-phosphate | cytosol | 5.3.1.24 | 709991.3.peg.798 | -
IGPS: indole-3-glycerol-phosphate synthase | H+ + 1-(2-Carboxyphenylamino)-1-deoxy-D-ribulose 5-phosphate → H2O + CO2 + C-(3-Indolyl)-glycerol 3-phosphate | cytosol | 4.1.1.48 | 709991.5.peg.856 | -
TRPS1: tryptophan synthase (indoleglycerol phosphate) | L-serine + C-(3-Indolyl)-glycerol 3-phosphate → H2O + Glyceraldehyde 3-phosphate + L-tryptophan | cytosol | 4.2.1.20 | 709991.5.peg.3456 or (709991.5.peg.813 and 709991.5.peg.860) | -
TRPS3r: (1S,2R)-1-C-(indol-3-yl)glycerol 3-phosphate | C-(3-Indolyl)-glycerol 3-phosphate ⇌ Glyceraldehyde 3-phosphate + Indole | cytosol | - | 709991.5.peg.3456 or (709991.5.peg.813 and 709991.5.peg.860) | -
TRPAS2: Tryptophanase (L-tryptophan) | H2O + L-tryptophan ⇌ Ammonium + pyruvate + Indole | cytosol | 4.1.99.1 | 709991.5.peg.1942 | -
TRPS2r: Tryptophan synthase (indole), reversible | L-serine + Indole ⇌ H2O + L-tryptophan | cytosol | - | 709991.5.peg.3456 or (709991.5.peg.813 and 709991.5.peg.860) | -
ANS2: anthranilate synthase 2 | Ammonium + chorismate → H+ + H2O + pyruvate + anthranilate | cytosol | 4.1.3.27 | 709991.5.peg.858 and 709991.5.peg.859 | -

Genes: 709991.5.peg.857, 709991.5.peg.858, 709991.5.peg.859, 709991.5.peg.856, 709991.3.peg.798, 709991.5.peg.1942, 709991.5.peg.3456, 709991.5.peg.813, 709991.5.peg.860